RA5 (SystemsBioinformatics/pub-data): Histidine metabolism
Organism: Pseudomonas putida KT2440
20 reactions and 29 genes.

- Diphosphate + 1-(5-Phospho-D-ribosyl)-ATP <=> ATP + 5-Phospho-alpha-D-ribose 1-diphosphate in the system. 1-(5-phospho-D-ribosyl)-ATP:diphosphate phospho-alpha-D-ribosyl-transferase (EC 2.4.2.17), encoded by PP_0965 or PP_4890.
- H2O + 4-Imidazolone-5-propanoate <=> N-Formimino-L-glutamate in the system. 4-imidazolone-5-propanoate amidohydrolase (EC 3.5.2.7), encoded by PP_5030.
- H2O + N-Formimino-L-glutamate => Ammonia + N-Formyl-L-glutamate in the system. N-Formimino-L-glutamate iminohydrolase (EC 3.5.3.13), encoded by PP_5036.
- H2O + N-Formyl-L-glutamate <=> L-Glutamate + Formate in the system. N-Formyl-L-glutamate amidohydrolase (EC 3.5.1.68), encoded by PP_5029.
- 2-Oxoglutarate + L-Histidinol phosphate <=> L-Glutamate + 3-(Imidazol-4-yl)-2-oxopropyl phosphate in the system. 5-Amino-2-oxopentanoate:2-oxoglutarate aminotransferase (EC 2.6.1.9), encoded by PP_0967.
- L-Glutamine + N-(5'-Phospho-D-1'-ribulosylformimino)-5-amino-1-(5''-phospho-D-ribosyl)-4-imidazolecarboxamide <=> L-Glutamate + D-erythro-1-(Imidazol-4-yl)glycerol 3-phosphate + 1-(5'-Phosphoribosyl)-5-amino-4-imidazolecarboxamide in the system. Imidazole-glycerol-3-phosphate synthase (EC 2.4.2.-, 4.1.3.-), encoded by PP_0293 or PP_0290.
- D-erythro-1-(Imidazol-4-yl)glycerol 3-phosphate <=> H2O + 3-(Imidazol-4-yl)-2-oxopropyl phosphate in the system. D-erythro-1-(Imidazol-4-yl)glycerol 3-phosphate hydro-lyase (EC 4.2.1.19), encoded by PP_0289.
- 4-Imidazolone-5-propanoate <=> H2O + Urocanate in the system. 4,5-Dihydro-4-oxo-5-imidazolepropanoate hydro-lyase (EC 4.2.1.49), encoded by PP_5033.
- L-Histidine <=> Ammonia + Urocanate in the system. L-histidine ammonia-lyase (urocanate-forming) (EC 4.3.1.3), encoded by PP_5032.
- H2O + L-Histidinol phosphate <=> Orthophosphate + L-Histidinol in the system. L-histidinol-phosphate phosphohydrolase (EC 3.1.3.15), encoded by PP_3157 or PP_0289.
- NAD+ + L-Histidinol <=> NADH + H+ + L-Histidinal in the system. L-Histidinol:NAD+ oxidoreductase (EC 1.1.1.23), encoded by PP_0966.
- H2O + NAD+ + L-Histidinal <=> NADH + H+ + L-Histidine in the system. L-histidinal:NAD+ oxidoreductase (EC 1.1.1.23), encoded by PP_0966.
- L-Histidine <=> CO2 + Histamine in the system. L-histidine carboxy-lyase (histamine-forming) (EC 4.1.1.22, 4.1.1.28), encoded by PP_2552.
- H2O + 1-(5-Phospho-D-ribosyl)-ATP <=> Diphosphate + Phosphoribosyl-AMP in the system. Phosphoribosyl-ATP pyrophosphohydrolase (EC 3.6.1.31), encoded by PP_5014 or PP_5015.
- H2O + Phosphoribosyl-AMP <=> 5-(5-Phospho-D-ribosylaminoformimino)-1-(5-phosphoribosyl)-imidazole-4-carboxamide in the system. 1-(5-phospho-D-ribosyl)-AMP 1,6-hydrolase (EC 3.5.4.19), encoded by PP_5014.
- 5-(5-Phospho-D-ribosylaminoformimino)-1-(5-phosphoribosyl)-imidazole-4-carboxamide <=> N-(5'-Phospho-D-1'-ribulosylformimino)-5-amino-1-(5''-phospho-D-ribosyl)-4-imidazolecarboxamide in the system. N-(5'-phospho-D-ribosylformimino)-5-amino-1- (5''-phospho-D-ribosyl)-4-imidazolecarboxamide ketol-isomerase; (EC 5.3.1.16), encoded by PP_0292.
- H2O + NAD+ + Imidazole-4-acetaldehyde => NADH + H+ + Imidazole-4-acetate in the system. Imidazole acetaldehyde:NAD+ oxidoreductase (EC 1.2.1.3), encoded by PP_2487 or PP_3646 or PP_1948 or PP_0708 or PP_5372 or PP_2694 or PP_5120 or PP_5258.
- H2O + Oxygen + N-Methylhistamine => Ammonia + Hydrogen peroxide + Methylimidazole acetaldehyde in the system. N-methylhistamine:oxygen oxidoreductase (deaminating) (EC 1.4.3.4, 1.4.3.22), encoded by PP_4983 or PP_4155.
- H2O + NAD+ + Methylimidazole acetaldehyde => NADH + H+ + Methylimidazoleacetic acid in the system. 3-Methylimidazole acetaldehyde:NAD+ oxidoreductase (EC 1.2.1.5), encoded by PP_5120.
- Oxygen + gamma-L-Glutamyl-L-cysteine + Hercynine <=> H2O + gamma-L-Glutamyl-S-(hercyn-2-yl)-L-cysteine S-oxide in the system. hercynine,gamma-L-glutamyl-L-cysteine:oxygen oxidoreductase [gamma-L-glutamyl-S-(hercyn-2-yl)-L-cysteine S-oxide-forming] (EC 1.14.99.50), encoded by PP_3353 or PP_4215.

Genes: PP_5029, PP_0965, PP_4890, PP_0966, PP_2552, PP_5032, PP_5036, PP_5030, PP_5033, PP_3157, PP_0289, PP_0967, PP_5014, PP_5015, PP_2487, PP_3646, PP_1948, PP_0708, PP_5372, PP_2694, PP_5120, PP_5258, PP_0293, PP_0290, PP_0292, PP_4983, PP_4155, PP_3353, PP_4215